Histidine metabolism in Saccharomyces cerevisiae
Subsystem of Lahtvee2016 - Automatically generated model for S. cerevisiae - ref2 (BioModels MODEL1511100020), a genome-scale metabolic model of Saccharomyces cerevisiae. It holds 9 reactions.

- ATP + 5-phospho-alpha-D-ribose 1-diphosphate → 1-(5-phospho-D-ribosyl)-ATP + diphosphate in the cytosol. ATP phosphoribosyltransferase (EC 2.4.2.17), no gene assigned.
- 1-(5-phospho-D-ribosyl)-ATP + H2O → phosphoribosyl-AMP + diphosphate in the cytosol. Phosphoribosyl-ATP pyrophosphohydrolase (EC 3.6.1.31), no gene assigned.
- phosphoribosyl-AMP + H2O → 1-(5-phospho-D-ribosyl)-5-[(5-phospho-D-ribosylamino)methylideneamino]imidazole-4-carboxamide in the cytosol. Phosphoribosyl-AMP cyclohydrolase (EC 3.5.4.19), no gene assigned.
- 1-(5-phospho-D-ribosyl)-5-[(5-phospho-D-ribosylamino)methylideneamino]imidazole-4-carboxamide → 5-[(5-phospho-1-deoxy-D-ribulos-1-ylamino)methylideneamino]-1-(5-phospho-D-ribosyl)imidazole-4-carboxamide in the cytosol. 1-(5-phosphoribosyl)-5-[(5-phosphoribosylamino)methylideneamino] imidazole-4-carboxamide isomerase (EC 5.3.1.16), no gene assigned.
- 5-[(5-phospho-1-deoxy-D-ribulos-1-ylamino)methylideneamino]-1-(5-phospho-D-ribosyl)imidazole-4-carboxamide + L-glutamine → L-glutamate + D-erythro-1-(imidazol-4-yl)glycerol 3-phosphate + 5-amino-1-(5-phospho-D-ribosyl)imidazole-4-carboxamide in the cytosol. Imidazole glycerol phosphate synthase hisHF (EC 2.4.2.-), no gene assigned.
- D-erythro-1-(imidazol-4-yl)glycerol 3-phosphate → 3-(imidazol-4-yl)-2-oxopropyl phosphate + H2O in the cytosol. Imidazoleglycerol-phosphate dehydratase (EC 4.2.1.19), no gene assigned.
- L-glutamate + 3-(imidazol-4-yl)-2-oxopropyl phosphate → 2-oxoglutarate + L-histidinol phosphate in the cytosol. Histidinol-phosphate aminotransferase (EC 2.6.1.9), no gene assigned.
- L-histidinol phosphate + H2O → L-histidinol + phosphate in the cytosol. Histidinol-phosphatase (EC 3.1.3.15), no gene assigned.
- 2 NAD(+) + L-histidinol + H2O → 2 NADH + L-histidine in the cytosol. Histidinol dehydrogenase (EC 1.1.1.23), no gene assigned.